Arginine and proline metabolism in Methanothermus fervidus (strain ATCC 43054 / DSM 2088 / JCM 10308 / V24 S)
Subsystem of Path2Models BMID000000140311, a genome-scale metabolic model of Methanothermus fervidus (strain ATCC 43054 / DSM 2088 / JCM 10308 / V24 S). It holds 27 reactions and 34 genes.
The model assigns no subsystems; reactions are grouped by the KEGG pathway of their KEGG reaction, so a group may be only a fragment of its pathway. Arrows are two-way because the pipeline did not curate directions.

1. L-Glutamate:ammonia ligase (ADP-forming) (MNXR32767_i), EC 6.3.1.2
   H(+) + L-glutamine zwitterion + ADP + phosphate <-> NH4(+) + ATP + L-glutamate  (intracellular)
   Genes: glnA [Mfer_1113] or MetaCyc_GC24_1159_MONOMER
   KEGG R00253

2. acetyl-CoA:L-glutamate N-acetyltransferase (MNXR30582_i), EC 2.1.4.1, 2.3.1.1
   H(+) + CoA + N-acetyl-L-glutamate(2-) <-> acetyl-CoA(4-) + L-glutamate  (intracellular)
   Genes: argJ [Mfer_1271] or MetaCyc_GC24_1320_MONOMER
   KEGG R00259

3. N2-Acetyl-L-ornithine:2-oxoglutarate aminotransferase (MNXR30610_i), EC 2.6.1.11
   2-oxoglutarate + N(2)-acetyl-L-ornithine zwitterion <-> 2-acetamido-5-oxopentanoate + L-glutamate  (intracellular)
   Genes: MFER_RS02700 [Mfer_0532] or MetaCyc_GC24_555_MONOMER
   KEGG R02283

4. N-acetyl-L-glutamate-5-semialdehyde:NADP+ 5-oxidoreductase (phosphrylating) (MNXR571_i), EC 1.2.1.38
   H(+) + N-acetyl-L-gamma-glutamyl phosphate(3-) + NADPH <-> 2-acetamido-5-oxopentanoate + NADP(+) + phosphate  (intracellular)
   Genes: argC [Mfer_1171] or MetaCyc_GC24_1217_MONOMER
   KEGG R03443

5. L-Glutamate:NADP+ oxidoreductase (deaminating) (MNXR33333_i), EC 1.4.1.13, 1.4.1.2, 1.4.1.3, 1.4.1.4
   H2O + NADP(+) + L-glutamate <-> H(+) + NH4(+) + 2-oxoglutarate + NADPH  (intracellular)
   Genes: MFER_RS00115 [Mfer_0026] or MetaCyc_GC24_1149_MONOMER or MetaCyc_GC24_1150_MONOMER or MetaCyc_GC24_1152_MONOMER
   KEGG R00248

6. L-erythro-4-hydroxyglutamate:2-oxoglutarate aminotransferase (MNXR59766_i), EC 2.6.1.1, 2.6.1.23
   2-oxoglutarate + 4-hydroxy-L-glutamate(1-) <-> L-glutamate + D-4-hydroxy-2-oxoglutarate  (intracellular)
   Genes: MFER_RS00115 [Mfer_0026]
   KEGG R05052

7. D-Aspartate:2-oxoglutarate aminotransferase (MNXR59767_i), EC 2.6.1.21
   4-hydroxy-L-glutamate(1-) + oxaloacetate <-> D-4-hydroxy-2-oxoglutarate + D-aspartate(1-)  (intracellular)
   Genes: MFER_RS00115 [Mfer_0026]
   KEGG R05053

8. N2-Acetyl-L-ornithine:L-glutamate N-acetyltransferase (MNXR33559_i), EC 2.3.1.35
   L-ornithinium(1+) + N-acetyl-L-glutamate(2-) <-> N(2)-acetyl-L-ornithine zwitterion + L-glutamate  (intracellular)
   Genes: argJ [Mfer_1271] or MetaCyc_GC24_1320_MONOMER
   KEGG R02282

9. N2-Acetyl-L-ornithine amidohydrolase (MNXR437_i), EC 3.5.1.14, 3.5.1.16
   H2O + N(2)-acetyl-L-ornithine zwitterion <-> L-ornithinium(1+) + acetate  (intracellular)
   Genes: argJ [Mfer_1271]
   KEGG R00669

10. Carbamoyl-phosphate:L-ornithine carbamoyltransferase (MNXR3940_i), EC 2.1.3.3
   H(+) + L-citrulline zwitterion + phosphate <-> L-ornithinium(1+) + carbamoyl phosphate(2-)  (intracellular)
   Genes: argF [Mfer_0050] or MetaCyc_GC24_56_MONOMER
   KEGG R01398

11. ATP:carbamate phosphotransferase (MNXR1064_i), EC 2.7.2.2
   2 H(+) + carbamoyl phosphate(2-) + ADP <-> CO(2) + NH4(+) + ATP  (intracellular)
   KEGG R00150

12. L-arginine carboxy-lyase (agmatine-forming) (MNXR778_i), EC 4.1.1.19
   H(+) + L-argininium(1+) <-> CO(2) + agmatinium(2+)  (intracellular)
   Genes: MFER_RS06175 [Mfer_1202] or MetaCyc_GC24_1249_MONOMER
   KEGG R00566

13. Agmatine amidinohydrolase (MNXR558_i), EC 3.5.3.11
   H2O + agmatinium(2+) <-> urea + putrescine  (intracellular)
   Genes: speB [Mfer_1200] or MetaCyc_GC24_1247_MONOMER
   KEGG R01157

14. Carbon-dioxide:ammonia ligase (ADP-forming,carbamate-phosphorylating) (MNXR6370_i), EC 6.3.4.16
   3 H(+) + carbamoyl phosphate(2-) + 2 ADP + phosphate <-> CO(2) + NH4(+) + H2O + 2 ATP  (intracellular)
   Genes: MetaCyc_GC24_315_MONOMER
   KEGG R00149

15. L-Glutamine amidohydrolase (MNXR32746_i), EC 1.4.1.13, 1.4.7.1, 3.5.1.2, 3.5.1.38, 4.3.3.6, 6.3.5.4, 6.3.5.5
   H2O + L-glutamine zwitterion <-> NH4(+) + L-glutamate  (intracellular)
   Genes: glnA [Mfer_1113] or MetaCyc_GC24_315_MONOMER or MetaCyc_GC24_643_MONOMER or MetaCyc_GC24_314_MONOMER or MetaCyc_GC24_1149_MONOMER or MetaCyc_GC24_1150_MONOMER or MetaCyc_GC24_1152_MONOMER
   KEGG R00256

16. L-glutamate:NAD+ oxidoreductase (deaminating) (MNXR32818_i), EC 1.4.1.2, 1.4.1.3, 1.4.1.4
   H2O + NAD(+) + L-glutamate <-> H(+) + NADH(2-) + NH4(+) + 2-oxoglutarate  (intracellular)
   Genes: MFER_RS00115 [Mfer_0026]
   KEGG R00243

17. N4-Acetylaminobutanal:NAD+ oxidoreductase (MNXR3689_i), EC 1.2.1.3
   2 H(+) + NADH(2-) + 4-acetamidobutanoate <-> 4-acetamidobutanal + H2O + NAD(+)  (intracellular)
   Genes: MetaCyc_GC24_722_MONOMER
   KEGG R05050

18. N-succinyl-L-glutamate 5-semialdehyde:NAD+ oxidoreductase (MNXR4831_i), EC 1.2.1.71
   2 H(+) + NADH(2-) + N-(3-carboxylatopropanoyl)-L-glutamate(3-) <-> N-succinyl-L-glutamic 5-semialdehyde(2-) + H2O + NAD(+)  (intracellular)
   Genes: MetaCyc_GC24_722_MONOMER
   KEGG R05049

19. N-succinyl-L-glutamate amidohydrolase (MNXR32394_i), EC 3.5.1.96
   succinate(2-) + L-glutamate <-> N-(3-carboxylatopropanoyl)-L-glutamate(3-) + H2O  (intracellular)
   Genes: MetaCyc_GC24_1261_MONOMER
   KEGG R00411

20. ATP:L-glutamate 5-phosphotransferase (MNXR32778_i), EC 2.7.2.11
   ATP + L-glutamate <-> L-gamma-glutamyl phosphate(2-) + ADP  (intracellular)
   Genes: MetaCyc_GC24_605_MONOMER or MetaCyc_GC24_932_MONOMER
   KEGG R00239

21. N-(omega)-Hydroxyarginine,NADPH:oxygen oxidoreductase (nitric-oxide-forming) (MNXR55775_i), EC 1.14.13.165, 1.14.13.39
   H(+) + 2 H2O + 2 L-citrulline zwitterion + 2 nitric oxide + NADP(+) <-> 2 H(+) + 2 N(omega)-hydroxyarginine + 2 dioxygen + NADPH  (intracellular)
   Genes: MetaCyc_GC24_442_MONOMER or MetaCyc_GC24_1216_MONOMER
   KEGG R00111

22. L-Arginine,NADPH:oxygen oxidoreductase (N-(omega)-hydroxyarginine-forming) (MNXR55774_i), EC 1.14.13.165, 1.14.13.39
   H(+) + dioxygen + NADPH + L-argininium(1+) <-> H(+) + N(omega)-hydroxyarginine + H2O + NADP(+)  (intracellular)
   Genes: MetaCyc_GC24_442_MONOMER or MetaCyc_GC24_1216_MONOMER
   KEGG R00558

23. L-Arginine,NADPH:oxygen oxidoreductase (nitric-oxide-forming) (MNXR7577_i), EC 1.14.13.165, 1.14.13.39
   4 H2O + 2 L-citrulline zwitterion + 2 nitric oxide + 3 NADP(+) <-> H(+) + 4 dioxygen + 3 NADPH + 2 L-argininium(1+)  (intracellular)
   Genes: MetaCyc_GC24_442_MONOMER or MetaCyc_GC24_1216_MONOMER
   KEGG R00557

24. 2-(Nomega-L-arginino)succinate arginine-lyase (fumarate-forming) (MNXR782_i), EC 4.3.2.1
   L-argininium(1+) + fumarate(2-) <-> (N(omega)-L-arginino)succinate(1-)  (intracellular)
   Genes: argH [Mfer_0437] or MetaCyc_GC24_453_MONOMER
   KEGG R01086

25. L-Citrulline:L-aspartate ligase (AMP-forming) (MNXR783_i), EC 6.3.4.5
   H(+) + diphosphate(3-) + AMP + (N(omega)-L-arginino)succinate(1-) <-> L-citrulline zwitterion + ATP + L-aspartate(1-)  (intracellular)
   Genes: MFER_RS06230 [Mfer_1213] or MetaCyc_GC24_1260_MONOMER
   KEGG R01954

26. ATP:N-acetyl-L-glutamate 5-phosphotransferase (MNXR382_i), EC 2.7.2.8
   ATP + N-acetyl-L-glutamate(2-) <-> N-acetyl-L-gamma-glutamyl phosphate(3-) + ADP  (intracellular)
   Genes: argB [Mfer_1272] or MetaCyc_GC24_1321_MONOMER
   KEGG R02649

27. Creatinine amidohydrolase (MNXR6028_i), EC 3.5.2.10
   creatinine + H2O <-> creatine zwitterion  (intracellular)
   Genes: MetaCyc_GC24_1265_MONOMER
   KEGG R01884